# Biosynthesis of amino acids - Streptomyces tubercidicus
KEGG pathway stud01230
Organism: Streptomyces tubercidicus (Prokaryotes > Bacteria > Actinomycetota > Streptomyces)
Projected from a reference pathway through KEGG orthologs, so not all of it need apply to this organism.
Class: Pathway map

This map presents a modular architecture of the biosynthesis pathways of twenty amino acids, which may be viewed as consisting of the core part and its extensions. The core part is the KEGG module for conversion of three-carbon compounds from glyceraldehyde-3P to pyruvate, together with the pathways around serine and glycine. This KEGG module is the most conserved one in the KEGG MODULE database and is found in almost all the completely sequenced genomes. The extensions are the pathways containing the reaction modules RM001, RM033, RM032, and RM002 for biosynthesis of branched-chain amino acids (left) and basic amino acids (bottom), and the pathways for biosynthesis of histidine and aromatic amino acids (top right). It is interesting to note that the so-called essential amino acids that cannot be synthesized in human and other organisms generally appear in these extensions. Furthermore, the bottom extension of basic amino acids appears to be most divergent containing multiple pathways for lysine biosynthesis and multiple gene sets for arginine biosynthesis.

## Valine/isoleucine biosynthesis, pyruvate => valine / 2-oxobutanoate => isoleucine (module M00019, complete in this genome)
1. Pyruvate => (S)-2-Acetolactate. (S)-2-Acetolactate + CO2 <=> 2 Pyruvate (R00226, EC 2.2.1.6). Catalysed by acetolactate synthase I/II/III large subunit: STRTU_002029, STRTU_005405; acetolactate synthase I/III small subunit: ilvN (STRTU_002028).
2. (S)-2-Acetolactate <=> 3-Hydroxy-3-methyl-2-oxobutanoic acid (R05071, EC 1.1.1.86). Catalysed by ketol-acid reductoisomerase: ilvC (STRTU_002027).
3. 3-Hydroxy-3-methyl-2-oxobutanoic acid => (R)-2,3-Dihydroxy-3-methylbutanoate. (R)-2,3-Dihydroxy-3-methylbutanoate + NADP+ <=> 3-Hydroxy-3-methyl-2-oxobutanoic acid + NADPH + H+ (R04440, EC 1.1.1.86). Catalysed by ketol-acid reductoisomerase: ilvC.
Alternative to steps 2-3: (S)-2-Acetolactate => (R)-2,3-Dihydroxy-3-methylbutanoate. (R)-2,3-Dihydroxy-3-methylbutanoate + NADP+ <=> (S)-2-Acetolactate + NADPH + H+ (R04439, EC 1.1.1.86). Catalysed by ketol-acid reductoisomerase: ilvC.
4. (R)-2,3-Dihydroxy-3-methylbutanoate => 3-Methyl-2-oxobutanoic acid. (R)-2,3-Dihydroxy-3-methylbutanoate <=> 3-Methyl-2-oxobutanoic acid + H2O (R04441, EC 4.2.1.9). Catalysed by dihydroxy-acid dehydratase: ilvD (STRTU_002997).
5. 3-Methyl-2-oxobutanoic acid <=> L-Valine. L-Valine + 2-Oxoglutarate <=> 3-Methyl-2-oxobutanoic acid + L-Glutamate (R01214, EC 2.6.1.42). Catalysed by branched-chain amino acid aminotransferase: STRTU_000696, STRTU_002016, STRTU_005892.
6. New starting compound: 2-Oxobutanoate => (S)-2-Aceto-2-hydroxybutanoate. Pyruvate + 2-Oxobutanoate <=> (S)-2-Aceto-2-hydroxybutanoate + CO2 (R08648, EC 2.2.1.6). Catalysed by acetolactate synthase I/II/III large subunit: STRTU_002029, STRTU_005405; acetolactate synthase I/III small subunit: ilvN.
7. (S)-2-Aceto-2-hydroxybutanoate <=> (R)-3-Hydroxy-3-methyl-2-oxopentanoate (R05069, EC 1.1.1.86). Catalysed by ketol-acid reductoisomerase: ilvC.
8. (R)-3-Hydroxy-3-methyl-2-oxopentanoate => (R)-2,3-Dihydroxy-3-methylpentanoate. (R)-2,3-Dihydroxy-3-methylpentanoate + NADP+ <=> (R)-3-Hydroxy-3-methyl-2-oxopentanoate + NADPH + H+ (R05068, EC 1.1.1.86). Catalysed by ketol-acid reductoisomerase: ilvC.
9. (R)-2,3-Dihydroxy-3-methylpentanoate => (S)-3-Methyl-2-oxopentanoic acid. (R)-2,3-Dihydroxy-3-methylpentanoate <=> (S)-3-Methyl-2-oxopentanoic acid + H2O (R05070, EC 4.2.1.9). Catalysed by dihydroxy-acid dehydratase: ilvD.
10. (S)-3-Methyl-2-oxopentanoic acid <=> L-Isoleucine. L-Isoleucine + 2-Oxoglutarate <=> (S)-3-Methyl-2-oxopentanoic acid + L-Glutamate (R02199, EC 2.6.1.42). Catalysed by branched-chain amino acid aminotransferase: STRTU_000696, STRTU_002016, STRTU_005892.

## Lysine biosynthesis, succinyl-DAP pathway, aspartate => lysine (module M00016, complete in this genome)
1. L-Aspartate => 4-Phospho-L-aspartate. ATP + L-Aspartate <=> ADP + 4-Phospho-L-aspartate (R00480, EC 2.7.2.4). Catalysed by aspartate kinase: STRTU_003213.
2. 4-Phospho-L-aspartate => L-Aspartate 4-semialdehyde. L-Aspartate 4-semialdehyde + Orthophosphate + NADP+ <=> 4-Phospho-L-aspartate + NADPH + H+ (R02291, EC 1.2.1.11). Catalysed by aspartate-semialdehyde dehydrogenase: STRTU_003212, STRTU_004712.
3. L-Aspartate 4-semialdehyde => (2S,4S)-4-Hydroxy-2,3,4,5-tetrahydrodipicolinate. L-Aspartate 4-semialdehyde + Pyruvate <=> (2S,4S)-4-Hydroxy-2,3,4,5-tetrahydrodipicolinate + H2O (R10147, EC 4.3.3.7). Catalysed by 4-hydroxy-tetrahydrodipicolinate synthase: STRTU_001283, dapA (STRTU_001821), STRTU_005135, dapA (STRTU_005500).
4. (2S,4S)-4-Hydroxy-2,3,4,5-tetrahydrodipicolinate => 2,3,4,5-Tetrahydrodipicolinate. 2,3,4,5-Tetrahydrodipicolinate + NAD+ + H2O <=> (2S,4S)-4-Hydroxy-2,3,4,5-tetrahydrodipicolinate + NADH + H+ (R04198, EC 1.17.1.8). Catalysed by 4-hydroxy-tetrahydrodipicolinate reductase: dapB (STRTU_001826). Alternatively: 2,3,4,5-Tetrahydrodipicolinate + NADP+ + H2O <=> (2S,4S)-4-Hydroxy-2,3,4,5-tetrahydrodipicolinate + NADPH + H+ (R04199, EC 1.17.1.8). Catalysed by 4-hydroxy-tetrahydrodipicolinate reductase: dapB.
5. 2,3,4,5-Tetrahydrodipicolinate => N-Succinyl-2-L-amino-6-oxoheptanedioate. Succinyl-CoA + 2,3,4,5-Tetrahydrodipicolinate + H2O <=> CoA + N-Succinyl-2-L-amino-6-oxoheptanedioate (R04365, EC 2.3.1.117). Catalysed by 2,3,4,5-tetrahydropyridine-2,6-dicarboxylate N-succinyltransferase: dapD (STRTU_005498).
6. N-Succinyl-2-L-amino-6-oxoheptanedioate => N-Succinyl-LL-2,6-diaminoheptanedioate. N-Succinyl-LL-2,6-diaminoheptanedioate + 2-Oxoglutarate <=> N-Succinyl-2-L-amino-6-oxoheptanedioate + L-Glutamate (R04475, EC 2.6.1.17). Catalysed by acetylornithine/N-succinyldiaminopimelate aminotransferase: STRTU_005860; N-succinyldiaminopimelate aminotransferase: STRTU_003748.
7. N-Succinyl-LL-2,6-diaminoheptanedioate => LL-2,6-Diaminoheptanedioate. N-Succinyl-LL-2,6-diaminoheptanedioate + H2O <=> Succinate + LL-2,6-Diaminoheptanedioate (R02734, EC 3.5.1.18). Catalysed by succinyl-diaminopimelate desuccinylase: dapE (STRTU_002378).
8. LL-2,6-Diaminoheptanedioate <=> meso-2,6-Diaminoheptanedioate (R02735, EC 5.1.1.7). Catalysed by diaminopimelate epimerase: dapF (STRTU_001774).
9. meso-2,6-Diaminoheptanedioate => L-Lysine. meso-2,6-Diaminoheptanedioate <=> L-Lysine + CO2 (R00451, EC 4.1.1.20). Catalysed by diaminopimelate decarboxylase: lysA (STRTU_002196), lysA (STRTU_003421), STRTU_004321, STRTU_006229.

## Histidine biosynthesis, PRPP => histidine (module M00026, complete in this genome)
1. 5-Phospho-alpha-D-ribose 1-diphosphate => 1-(5-Phospho-D-ribosyl)-ATP. 1-(5-Phospho-D-ribosyl)-ATP + Diphosphate <=> ATP + 5-Phospho-alpha-D-ribose 1-diphosphate (R01071, EC 2.4.2.17). Catalysed by ATP phosphoribosyltransferase: hisG (STRTU_005997).
2. 1-(5-Phospho-D-ribosyl)-ATP => Phosphoribosyl-AMP. 1-(5-Phospho-D-ribosyl)-ATP + H2O <=> Phosphoribosyl-AMP + Diphosphate (R04035, EC 3.6.1.31). Catalysed by phosphoribosyl-ATP pyrophosphohydrolase: STRTU_005996.
3. Phosphoribosyl-AMP => 5-(5-Phospho-D-ribosylaminoformimino)-1-(5-phosphoribosyl)-imidazole-4-carboxamide. Phosphoribosyl-AMP + H2O <=> 5-(5-Phospho-D-ribosylaminoformimino)-1-(5-phosphoribosyl)-imidazole-4-carboxamide (R04037, EC 3.5.4.19). Catalysed by phosphoribosyl-AMP cyclohydrolase: hisI (STRTU_005362).
4. 5-(5-Phospho-D-ribosylaminoformimino)-1-(5-phosphoribosyl)-imidazole-4-carboxamide <=> N-(5'-Phospho-D-1'-ribulosylformimino)-5-amino-1-(5''-phospho-D-ribosyl)-4-imidazolecarboxamide (R04640, EC 5.3.1.16). Catalysed by phosphoribosyl isomerase A: priA (STRTU_005353).
5. N-(5'-Phospho-D-1'-ribulosylformimino)-5-amino-1-(5''-phospho-D-ribosyl)-4-imidazolecarboxamide => D-erythro-1-(Imidazol-4-yl)glycerol 3-phosphate. N-(5'-Phospho-D-1'-ribulosylformimino)-5-amino-1-(5''-phospho-D-ribosyl)-4-imidazolecarboxamide + L-Glutamine <=> D-erythro-1-(Imidazol-4-yl)glycerol 3-phosphate + 1-(5'-Phosphoribosyl)-5-amino-4-imidazolecarboxamide + L-Glutamate (R04558, EC 4.3.2.10). Catalysed by imidazole glycerol-phosphate synthase subunit HisF: hisF (STRTU_005355); imidazole glycerol-phosphate synthase subunit HisH: hisH (STRTU_005352).
6. D-erythro-1-(Imidazol-4-yl)glycerol 3-phosphate => 3-(Imidazol-4-yl)-2-oxopropyl phosphate. D-erythro-1-(Imidazol-4-yl)glycerol 3-phosphate <=> 3-(Imidazol-4-yl)-2-oxopropyl phosphate + H2O (R03457, EC 4.2.1.19). Catalysed by imidazoleglycerol-phosphate dehydratase: hisB (STRTU_005350).
7. 3-(Imidazol-4-yl)-2-oxopropyl phosphate => L-Histidinol phosphate. L-Histidinol phosphate + 2-Oxoglutarate <=> 3-(Imidazol-4-yl)-2-oxopropyl phosphate + L-Glutamate (R03243, EC 2.6.1.9). Catalysed by histidinol-phosphate aminotransferase: hisC (STRTU_003443), STRTU_005349, cobC (STRTU_005523), STRTU_006427.
8. L-Histidinol phosphate => L-Histidinol. L-Histidinol phosphate + H2O <=> L-Histidinol + Orthophosphate (R03013, EC 3.1.3.15). Catalysed by histidinol-phosphatase: hisN (STRTU_002305).
9. L-Histidinol => L-Histidinal. L-Histidinol + NAD+ <=> L-Histidinal + NADH + H+ (R03012, EC 1.1.1.23). Catalysed by histidinol dehydrogenase: hisD (STRTU_005348).
10. L-Histidinal => L-Histidine. L-Histidinal + H2O + NAD+ <=> L-Histidine + NADH + H+ (R01163, EC 1.1.1.23). Catalysed by histidinol dehydrogenase: hisD.

## Glycolysis, core module involving three-carbon compounds (module M00002, complete in this genome)
1. Glycerone phosphate <=> D-Glyceraldehyde 3-phosphate. D-Glyceraldehyde 3-phosphate <=> Glycerone phosphate (R01015, EC 5.3.1.1). Catalysed by triosephosphate isomerase (TIM): tpiA (STRTU_005472).
2. D-Glyceraldehyde 3-phosphate <=> 3-Phospho-D-glyceroyl phosphate. D-Glyceraldehyde 3-phosphate + Orthophosphate + NAD+ <=> 3-Phospho-D-glyceroyl phosphate + NADH + H+ (R01061, EC 1.2.1.12). Catalysed by glyceraldehyde 3-phosphate dehydrogenase (phosphorylating): STRTU_001667, gap (STRTU_005470).
3. 3-Phospho-D-glyceroyl phosphate <=> 3-Phospho-D-glycerate. ATP + 3-Phospho-D-glycerate <=> ADP + 3-Phospho-D-glyceroyl phosphate (R01512, EC 2.7.2.3). Catalysed by phosphoglycerate kinase: STRTU_005471.
4. 3-Phospho-D-glycerate <=> 2-Phospho-D-glycerate. 2-Phospho-D-glycerate <=> 3-Phospho-D-glycerate (R01518, EC 5.4.2.11). Catalysed by 2,3-bisphosphoglycerate-dependent phosphoglycerate mutase: STRTU_002882.
5. 2-Phospho-D-glycerate <=> Phosphoenolpyruvate. 2-Phospho-D-glycerate <=> Phosphoenolpyruvate + H2O (R00658, EC 4.2.1.11). Catalysed by enolase 1/2/3: eno (STRTU_004289), eno (STRTU_007005).
6. Phosphoenolpyruvate => Pyruvate. ATP + Pyruvate <=> ADP + Phosphoenolpyruvate (R00200, EC 2.7.1.40). Catalysed by pyruvate kinase: pyk (STRTU_002125), pyk (STRTU_005414).

## Threonine biosynthesis, aspartate => homoserine => threonine (module M00018, complete in this genome)
1. L-Aspartate => 4-Phospho-L-aspartate. Reaction R00480 (STRTU_003213), as in step 1 of module M00016.
2. 4-Phospho-L-aspartate => L-Aspartate 4-semialdehyde. Reaction R02291 (STRTU_003212, STRTU_004712), as in step 2 of module M00016.
3. L-Aspartate 4-semialdehyde => L-Homoserine. L-Homoserine + NAD+ <=> L-Aspartate 4-semialdehyde + NADH + H+ (R01773, EC 1.1.1.3). Catalysed by homoserine dehydrogenase: STRTU_002195. Alternatively: L-Homoserine + NADP+ <=> L-Aspartate 4-semialdehyde + NADPH + H+ (R01775, EC 1.1.1.3). Catalysed by homoserine dehydrogenase: STRTU_002195.
4. L-Homoserine => O-Phospho-L-homoserine. ATP + L-Homoserine <=> ADP + O-Phospho-L-homoserine (R01771, EC 2.7.1.39). Catalysed by homoserine kinase: thrB (STRTU_002193).
5. O-Phospho-L-homoserine => L-Threonine. O-Phospho-L-homoserine + H2O <=> L-Threonine + Orthophosphate (R01466, EC 4.2.3.1). Catalysed by threonine synthase: thrC (STRTU_002194), thrC (STRTU_002834).

## Ornithine biosynthesis, glutamate => ornithine (module M00028, complete in this genome)
1. L-Glutamate => N-Acetyl-L-glutamate. Acetyl-CoA + L-Glutamate <=> CoA + N-Acetyl-L-glutamate (R00259, EC 2.3.1.1). Catalysed by amino-acid N-acetyltransferase: STRTU_003023; glutamate N-acetyltransferase / amino-acid N-acetyltransferase: argJ (STRTU_005858); N-acetylglutamate synthase: STRTU_002383.
2. N-Acetyl-L-glutamate => N-Acetyl-L-glutamate 5-phosphate. ATP + N-Acetyl-L-glutamate <=> ADP + N-Acetyl-L-glutamate 5-phosphate (R02649, EC 2.7.2.8). Catalysed by acetylglutamate kinase: argB (STRTU_005859).
3. N-Acetyl-L-glutamate 5-phosphate => N-Acetyl-L-glutamate 5-semialdehyde. N-Acetyl-L-glutamate 5-semialdehyde + Orthophosphate + NADP+ <=> N-Acetyl-L-glutamate 5-phosphate + NADPH + H+ (R03443, EC 1.2.1.38). Catalysed by N-acetyl-gamma-glutamyl-phosphate reductase: argC (STRTU_005857).
4. N-Acetyl-L-glutamate 5-semialdehyde => N-Acetylornithine. N-Acetylornithine + 2-Oxoglutarate <=> N-Acetyl-L-glutamate 5-semialdehyde + L-Glutamate (R02283, EC 2.6.1.11). Catalysed by acetylornithine/N-succinyldiaminopimelate aminotransferase: STRTU_005860.
5. N-Acetylornithine => L-Ornithine. N-Acetylornithine + L-Glutamate <=> L-Ornithine + N-Acetyl-L-glutamate (R02282, EC 2.3.1.35). Catalysed by glutamate N-acetyltransferase / amino-acid N-acetyltransferase: argJ.

## Pentose phosphate pathway, non-oxidative phase, fructose-6P => ribose-5P (module M00007, complete in this genome)
1. D-Fructose 6-phosphate + D-Glyceraldehyde 3-phosphate <=> D-Erythrose 4-phosphate + D-Xylulose 5-phosphate (R01067, EC 2.2.1.1). Catalysed by transketolase: STRTU_000992, tkt (STRTU_005481).
2. D-Erythrose 4-phosphate + D-Fructose 6-phosphate <=> Sedoheptulose 7-phosphate + D-Glyceraldehyde 3-phosphate. Sedoheptulose 7-phosphate + D-Glyceraldehyde 3-phosphate <=> D-Erythrose 4-phosphate + D-Fructose 6-phosphate (R08575, EC 2.2.1.2). Catalysed by transaldolase: tal (STRTU_005480).
3. Sedoheptulose 7-phosphate + D-Glyceraldehyde 3-phosphate <=> D-Ribose 5-phosphate + D-Xylulose 5-phosphate (R01641, EC 2.2.1.1). Catalysed by transketolase: STRTU_000992, tkt.
4. D-Xylulose 5-phosphate <=> D-Ribulose 5-phosphate. D-Ribulose 5-phosphate <=> D-Xylulose 5-phosphate (R01529, EC 5.1.3.1). Catalysed by ribulose-phosphate 3-epimerase: rpe (STRTU_005969).
5. D-Ribulose 5-phosphate <=> D-Ribose 5-phosphate. D-Ribose 5-phosphate <=> D-Ribulose 5-phosphate (R01056, EC 5.3.1.6). Catalysed by ribose 5-phosphate isomerase B: STRTU_004722.

## Serine biosynthesis, glycerate-3P => serine (module M00020, complete in this genome)
1. 3-Phospho-D-glycerate <=> 3-Phosphonooxypyruvate. 3-Phospho-D-glycerate + NAD+ <=> 3-Phosphonooxypyruvate + NADH + H+ (R01513, EC 1.1.1.95). Catalysed by D-3-phosphoglycerate dehydrogenase / 2-oxoglutarate reductase: serA (STRTU_002026).
2. 3-Phosphonooxypyruvate <=> O-Phospho-L-serine. O-Phospho-L-serine + 2-Oxoglutarate <=> 3-Phosphonooxypyruvate + L-Glutamate (R04173, EC 2.6.1.52). Catalysed by phosphoserine aminotransferase: serC (STRTU_002785).
3. O-Phospho-L-serine => L-Serine. O-Phospho-L-serine + H2O <=> L-Serine + Orthophosphate (R00582, EC 3.1.3.3). Catalysed by phosphoserine phosphatase: STRTU_003460, serB (STRTU_005579).

## Citrate cycle, first carbon oxidation, oxaloacetate => 2-oxoglutarate (module M00010, complete in this genome)
1. Oxaloacetate + Acetyl-CoA => Citrate. Citrate + CoA <=> Acetyl-CoA + H2O + Oxaloacetate (R00351, EC 2.3.3.1). Catalysed by citrate synthase: STRTU_001734, STRTU_001735, STRTU_002752, STRTU_004624.
2. Citrate => Isocitrate. Citrate <=> cis-Aconitate + H2O (R01325, EC 4.2.1.3). Catalysed by aconitate hydratase: acnA (STRTU_001565). Then: Isocitrate <=> cis-Aconitate + H2O (R01900, EC 4.2.1.3). Catalysed by aconitate hydratase: acnA. Alternatively: Citrate <=> Isocitrate (R01324, EC 4.2.1.3). Catalysed by aconitate hydratase: acnA.
3. Isocitrate => 2-Oxoglutarate. Isocitrate + NADP+ <=> Oxalosuccinate + NADPH + H+ (R01899, EC 1.1.1.42). Catalysed by isocitrate dehydrogenase: STRTU_006085. Then: Oxalosuccinate <=> 2-Oxoglutarate + CO2 (R00268, EC 1.1.1.42). Catalysed by isocitrate dehydrogenase: STRTU_006085. Alternatively: Isocitrate + NADP+ <=> 2-Oxoglutarate + CO2 + NADPH + H+ (R00267, EC 1.1.1.42). Catalysed by isocitrate dehydrogenase: STRTU_006085.

## Proline biosynthesis, glutamate => proline (module M00015, complete in this genome)
1. L-Glutamate => L-Glutamyl 5-phosphate. ATP + L-Glutamate <=> ADP + L-Glutamyl 5-phosphate (R00239, EC 2.7.2.11). Catalysed by glutamate 5-kinase: proB (STRTU_004757).
2. L-Glutamyl 5-phosphate => L-Glutamate 5-semialdehyde. L-Glutamate 5-semialdehyde + Orthophosphate + NADP+ <=> L-Glutamyl 5-phosphate + NADPH + H+ (R03313, EC 1.2.1.41). Catalysed by glutamate-5-semialdehyde dehydrogenase: STRTU_004759.
3. L-Glutamate 5-semialdehyde => (S)-1-Pyrroline-5-carboxylate. L-Glutamate 5-semialdehyde <=> (S)-1-Pyrroline-5-carboxylate + H2O (R03314). Non-enzymatic.
4. (S)-1-Pyrroline-5-carboxylate => L-Proline. L-Proline + NADP+ <=> (S)-1-Pyrroline-5-carboxylate + NADPH + H+ (R01251, EC 1.5.1.2). Catalysed by pyrroline-5-carboxylate reductase: STRTU_000817, proC (STRTU_002981).

## Arginine biosynthesis, ornithine => arginine (module M00844, complete in this genome)
1. Carbamoyl phosphate + L-Ornithine => L-Citrulline. Carbamoyl phosphate + L-Ornithine <=> Orthophosphate + L-Citrulline (R01398, EC 2.1.3.3). Catalysed by ornithine carbamoyltransferase: argF (STRTU_001586).
2. L-Citrulline + L-Aspartate => N-(L-Arginino)succinate. ATP + L-Citrulline + L-Aspartate <=> AMP + Diphosphate + N-(L-Arginino)succinate (R01954, EC 6.3.4.5). Catalysed by argininosuccinate synthase: STRTU_005865.
3. N-(L-Arginino)succinate => L-Arginine + Fumarate. N-(L-Arginino)succinate <=> Fumarate + L-Arginine (R01086, EC 4.3.2.1). Catalysed by argininosuccinate lyase: argH (STRTU_005866).

## Cysteine biosynthesis, homocysteine + serine => cysteine (module M00338, complete in this genome)
1. L-Serine + L-Homocysteine => L-Cystathionine. L-Serine + L-Homocysteine <=> L-Cystathionine + H2O (R01290, EC 4.2.1.22). Catalysed by cystathionine beta-synthase: STRTU_004307.
2. L-Cystathionine => L-Cysteine. L-Cystathionine + H2O <=> L-Cysteine + Ammonia + 2-Oxobutanoate (R01001, EC 4.4.1.1). Catalysed by cystathionine gamma-lyase: STRTU_003455.

## Methionine biosynthesis, aspartate => homoserine => methionine (module M00017, partly present)
1. L-Aspartate => 4-Phospho-L-aspartate. Reaction R00480 (STRTU_003213), as in step 1 of module M00016.
2. 4-Phospho-L-aspartate => L-Aspartate 4-semialdehyde. Reaction R02291 (STRTU_003212, STRTU_004712), as in step 2 of module M00016.
3. L-Aspartate 4-semialdehyde => L-Homoserine. Reaction R01773 (STRTU_002195), as in step 3 of module M00018. Alternatively: Reaction R01775 (STRTU_002195), as in step 3 of module M00018.
4. L-Homoserine => O-Succinyl-L-homoserine. Reaction R01777. No gene is listed for this step.
5. O-Succinyl-L-homoserine => L-Cystathionine. O-Succinyl-L-homoserine + L-Cysteine <=> L-Cystathionine + Succinate (R03260, EC 2.5.1.48). Catalysed by cystathionine gamma-synthase: STRTU_002514, STRTU_006569.
6. From the product of step 3: L-Homoserine => O-Phospho-L-homoserine. Reaction R01771 (thrB), as in step 4 of module M00018.
7. O-Phospho-L-homoserine => L-Cystathionine. Reaction R13363. No gene is listed for this step.
8. L-Cystathionine => L-Homocysteine. L-Cystathionine + H2O <=> L-Homocysteine + Ammonia + Pyruvate (R01286, EC 4.4.1.13). Catalysed by cysteine-S-conjugate beta-lyase: STRTU_006664.
9. L-Homocysteine => L-Methionine. 5-Methyltetrahydrofolate + L-Homocysteine <=> Tetrahydrofolate + L-Methionine (R00946, EC 2.1.1.13). Catalysed by 5-methyltetrahydrofolate--homocysteine methyltransferase: metH (STRTU_005772). Alternatively: 5-Methyltetrahydropteroyltri-L-glutamate + L-Homocysteine <=> Tetrahydropteroyltri-L-glutamate + L-Methionine (R04405, EC 2.1.1.14). Catalysed by 5-methyltetrahydropteroyltriglutamate--homocysteine methyltransferase: metE (STRTU_006823).

## Shikimate pathway, phosphoenolpyruvate + erythrose-4P => chorismate (module M00022, partly present)
1. Phosphoenolpyruvate + D-Erythrose 4-phosphate => 2-Dehydro-3-deoxy-D-arabino-heptonate 7-phosphate. Phosphoenolpyruvate + D-Erythrose 4-phosphate + H2O <=> 2-Dehydro-3-deoxy-D-arabino-heptonate 7-phosphate + Orthophosphate (R01826, EC 2.5.1.54). Catalysed by 3-deoxy-7-phosphoheptulonate synthase: STRTU_005061, STRTU_005285.
2. 2-Dehydro-3-deoxy-D-arabino-heptonate 7-phosphate => 3-Dehydroquinate. 2-Dehydro-3-deoxy-D-arabino-heptonate 7-phosphate <=> 3-Dehydroquinate + Orthophosphate (R03083, EC 4.2.3.4). Catalysed by 3-dehydroquinate synthase: aroB (STRTU_005945).
3. 3-Dehydroquinate => 3-Dehydroshikimate. 3-Dehydroquinate <=> 3-Dehydroshikimate + H2O (R03084, EC 4.2.1.10). Catalysed by 3-dehydroquinate dehydratase II: aroQ (STRTU_005946).
4. 3-Dehydroshikimate => Shikimate. Reaction R02413. No gene is listed for this step.
5. Shikimate => Shikimate 3-phosphate. ATP + Shikimate <=> ADP + Shikimate 3-phosphate (R02412, EC 2.7.1.71). Catalysed by shikimate kinase: STRTU_005944.
6. Shikimate 3-phosphate => 5-O-(1-Carboxyvinyl)-3-phosphoshikimate. Phosphoenolpyruvate + Shikimate 3-phosphate <=> Orthophosphate + 5-O-(1-Carboxyvinyl)-3-phosphoshikimate (R03460, EC 2.5.1.19). Catalysed by 3-phosphoshikimate 1-carboxyvinyltransferase: aroA (STRTU_002301).
7. 5-O-(1-Carboxyvinyl)-3-phosphoshikimate => Chorismate. 5-O-(1-Carboxyvinyl)-3-phosphoshikimate <=> Chorismate + Orthophosphate (R01714, EC 4.2.3.5). Catalysed by chorismate synthase: aroC (STRTU_005943).

## Tryptophan biosynthesis, chorismate => tryptophan (module M00023, partly present)
1. Chorismate => Anthranilate. Chorismate + Ammonia <=> Anthranilate + Pyruvate + H2O (R00985, EC 4.1.3.27). Catalysed by anthranilate synthase component I: STRTU_005363. Alternatively: Chorismate + L-Glutamine <=> Anthranilate + Pyruvate + L-Glutamate (R00986, EC 4.1.3.27). Catalysed by anthranilate synthase component I: STRTU_005363.
2. Anthranilate => N-(5-Phospho-D-ribosyl)anthranilate. N-(5-Phospho-D-ribosyl)anthranilate + Diphosphate <=> Anthranilate + 5-Phospho-alpha-D-ribose 1-diphosphate (R01073, EC 2.4.2.18). Catalysed by anthranilate phosphoribosyltransferase: trpD (STRTU_005259).
3. N-(5-Phospho-D-ribosyl)anthranilate <=> 1-(2-Carboxyphenylamino)-1-deoxy-D-ribulose 5-phosphate (R03509, EC 5.3.1.24). Catalysed by phosphoribosyl isomerase A: priA.
4. 1-(2-Carboxyphenylamino)-1-deoxy-D-ribulose 5-phosphate => Indoleglycerol phosphate. 1-(2-Carboxyphenylamino)-1-deoxy-D-ribulose 5-phosphate <=> Indoleglycerol phosphate + CO2 + H2O (R03508, EC 4.1.1.48). Catalysed by indole-3-glycerol phosphate synthase: trpC (STRTU_005367).
5. Indoleglycerol phosphate => L-Tryptophan. L-Serine + Indoleglycerol phosphate <=> L-Tryptophan + D-Glyceraldehyde 3-phosphate + H2O (R02722, EC 4.2.1.20). Catalysed by tryptophan synthase alpha chain: trpA (STRTU_005370); tryptophan synthase beta chain: trpB (STRTU_005369).

## Phenylalanine biosynthesis, chorismate => phenylpyruvate => phenylalanine (module M00024, partly present)
1. Chorismate <=> Prephenate (R01715, EC 5.4.99.5). Catalysed by chorismate mutase: STRTU_001108; chorismate mutase: STRTU_002724, STRTU_006254; chorismate mutase: aroH (STRTU_005639).
2. Prephenate => Phenylpyruvate. Prephenate <=> Phenylpyruvate + H2O + CO2 (R01373, EC 4.2.1.51, 4.2.1.91). Catalysed by cyclohexadienyl dehydratase: STRTU_001338; prephenate dehydratase: pheA (STRTU_003412).
3. Phenylpyruvate => L-Phenylalanine. L-Phenylalanine + 2-Oxoglutarate <=> Phenylpyruvate + L-Glutamate (R00694, EC 2.6.1.1, 2.6.1.9). Catalysed by aspartate aminotransferase: STRTU_003974; histidinol-phosphate aminotransferase: hisC, STRTU_005349, cobC, STRTU_006427.

## Tyrosine biosynthesis, chorismate => HPP => tyrosine (module M00025, partly present)
1. Chorismate => Prephenate. Reaction R01715 (STRTU_001108, STRTU_002724, STRTU_006254, aroH), as in step 1 of module M00024.
2. Prephenate => 3-(4-Hydroxyphenyl)pyruvate. Prephenate + NAD+ <=> 3-(4-Hydroxyphenyl)pyruvate + CO2 + NADH + H+ (R01728, EC 1.3.1.12). Catalysed by prephenate dehydrogenase: STRTU_005640.
3. 3-(4-Hydroxyphenyl)pyruvate => L-Tyrosine. L-Tyrosine + 2-Oxoglutarate <=> 3-(4-Hydroxyphenyl)pyruvate + L-Glutamate (R00734, EC 2.6.1.1, 2.6.1.9). Catalysed by aspartate aminotransferase: STRTU_003974; histidinol-phosphate aminotransferase: hisC, STRTU_005349, cobC, STRTU_006427.

## Isoleucine biosynthesis, pyruvate => 2-oxobutanoate (module M00535, partly present)
1. Pyruvate => (R)-2-Methylmalate. Reaction R07399. No gene is listed for this step.
2. (R)-2-Methylmalate => 2-Methylmaleate. (R)-2-Methylmalate <=> 2-Methylmaleate + H2O (R03896, EC 4.2.1.35). Catalysed by 3-isopropylmalate/(R)-2-methylmalate dehydratase large subunit: leuC (STRTU_001982); 3-isopropylmalate/(R)-2-methylmalate dehydratase small subunit: leuD (STRTU_001981).
3. 2-Methylmaleate => D-erythro-3-Methylmalate. 2-Methylmaleate + H2O <=> D-erythro-3-Methylmalate (R03898, EC 4.2.1.35). Catalysed by 3-isopropylmalate/(R)-2-methylmalate dehydratase large subunit: leuC; 3-isopropylmalate/(R)-2-methylmalate dehydratase small subunit: leuD.
4. D-erythro-3-Methylmalate => 2-Oxobutanoate. 2-Oxobutanoate + CO2 + NADH + H+ <=> D-erythro-3-Methylmalate + NAD+ (R00994, EC 1.1.1.85). Catalysed by 3-isopropylmalate dehydrogenase: STRTU_002017.

## Formaldehyde assimilation, ribulose monophosphate pathway (module M00345, partly present)
1. D-Ribulose 5-phosphate + Formaldehyde <=> D-arabino-Hex-3-ulose 6-phosphate. Reaction R05338. No gene is listed for this step.
2. D-arabino-Hex-3-ulose 6-phosphate <=> D-Fructose 6-phosphate. Reaction R05339. No gene is listed for this step.
3. D-Fructose 6-phosphate <=> D-Fructose 1,6-bisphosphate. ATP + D-Fructose 6-phosphate <=> ADP + D-Fructose 1,6-bisphosphate (R00756, EC 2.7.1.11). Catalysed by ATP-dependent phosphofructokinase / diphosphate-dependent phosphofructokinase: STRTU_000360, STRTU_002122, STRTU_005282.
4. D-Fructose 1,6-bisphosphate <=> D-Glyceraldehyde 3-phosphate. D-Fructose 1,6-bisphosphate <=> Glycerone phosphate + D-Glyceraldehyde 3-phosphate (R01068, EC 4.1.2.13). Catalysed by fructose-bisphosphate aldolase, class II: STRTU_001071, fbaA (STRTU_003754).

## Further reactions
L-Threonine => 2-Oxobutanoate. L-Threonine <=> 2-Oxobutanoate + Ammonia (R00996, EC 4.3.1.19). Catalysed by threonine dehydratase: ilvA (STRTU_002512).
L-Methionine => S-Adenosyl-L-methionine. Orthophosphate + Diphosphate + S-Adenosyl-L-methionine <=> ATP + L-Methionine + H2O (R00177, EC 2.5.1.6). Catalysed by S-adenosylmethionine synthetase: metK (STRTU_005964).
L-Arginine => L-Ornithine + Urea. L-Arginine + H2O <=> L-Ornithine + Urea (R00551, EC 3.5.3.1). Catalysed by arginase: STRTU_001144.
L-Arogenate => L-Phenylalanine. L-Arogenate <=> L-Phenylalanine + H2O + CO2 (R00691, EC 4.2.1.51, 4.2.1.91). Catalysed by cyclohexadienyl dehydratase: STRTU_001338; prephenate dehydratase: pheA.
O-Acetyl-L-serine + Hydrogen sulfide => L-Cysteine. O-Acetyl-L-serine + Hydrogen sulfide <=> L-Cysteine + Acetate (R00897, EC 2.5.1.47). Catalysed by cysteine synthase: STRTU_006130.
D-Ribose 5-phosphate => 5-Phospho-alpha-D-ribose 1-diphosphate. ATP + D-Ribose 5-phosphate <=> AMP + 5-Phospho-alpha-D-ribose 1-diphosphate (R01049, EC 2.7.6.1). Catalysed by ribose-phosphate pyrophosphokinase: STRTU_004268.
L-Aspartate 4-semialdehyde => L-2,4-Diaminobutanoate. L-Glutamate + L-Aspartate 4-semialdehyde <=> 2-Oxoglutarate + L-2,4-Diaminobutanoate (R06977, EC 2.6.1.76). Catalysed by diaminobutyrate-2-oxoglutarate transaminase: STRTU_001312, STRTU_001769, ectB (STRTU_005519).
Pyruvate => Oxaloacetate. ATP + Pyruvate + HCO3- <=> ADP + Orthophosphate + Oxaloacetate (R00344, EC 6.4.1.1). Catalysed by pyruvate carboxylase: STRTU_000675.
3-Methyl-2-oxobutanoic acid => alpha-Isopropylmalate. alpha-Isopropylmalate + CoA <=> Acetyl-CoA + 3-Methyl-2-oxobutanoic acid + H2O (R01213, EC 2.3.3.13). Catalysed by 2-isopropylmalate synthase: cimA (STRTU_002007), leuA (STRTU_004813).
alpha-Isopropylmalate => (2R,3S)-3-Isopropylmalate. (2R,3S)-3-Isopropylmalate <=> alpha-Isopropylmalate (R10170, EC 4.2.1.33). Catalysed by 3-isopropylmalate/(R)-2-methylmalate dehydratase large subunit: leuC; 3-isopropylmalate/(R)-2-methylmalate dehydratase small subunit: leuD.
(2R,3S)-3-Isopropylmalate => 4-Methyl-2-oxopentanoate. (2R,3S)-3-Isopropylmalate + NAD+ <=> 4-Methyl-2-oxopentanoate + CO2 + NADH + H+ (R10052, EC 1.1.1.85). Catalysed by 3-isopropylmalate dehydrogenase: STRTU_002017.
L-Aspartate <=> Oxaloacetate. L-Aspartate + 2-Oxoglutarate <=> Oxaloacetate + L-Glutamate (R00355, EC 2.6.1.1). Catalysed by aspartate aminotransferase: STRTU_003974.
L-Aspartate => L-Asparagine. ATP + L-Aspartate + L-Glutamine + H2O <=> AMP + Diphosphate + L-Asparagine + L-Glutamate (R00578, EC 6.3.5.4). Catalysed by asparagine synthase (glutamine-hydrolysing): asnB (STRTU_005676).
L-Glutamate => L-Glutamine. ATP + L-Glutamate + Ammonia <=> ADP + Orthophosphate + L-Glutamine (R00253, EC 6.3.1.2). Catalysed by glutamine synthetase: STRTU_000971, STRTU_001356, glnA (STRTU_005153), STRTU_005184, glnA (STRTU_005207), STRTU_005814.
L-Glutamine => L-Glutamate. 2 L-Glutamate + NADP+ <=> L-Glutamine + 2-Oxoglutarate + NADPH + H+ (R00114, EC 1.4.1.13). Catalysed by glutamate synthase (NADPH) large chain: gltB (STRTU_005380); glutamate synthase (NADPH) small chain: STRTU_004658, STRTU_005381.
L-Threonine <=> Glycine. L-Threonine <=> Glycine + Acetaldehyde (R00751, EC 4.1.2.48). Catalysed by threonine aldolase: STRTU_006098.
Glycine <=> L-Serine. 5,10-Methylenetetrahydrofolate + Glycine + H2O <=> Tetrahydrofolate + L-Serine (R00945, EC 2.1.2.1). Catalysed by glycine hydroxymethyltransferase: STRTU_002083, STRTU_002185, STRTU_002642.
L-Serine => Pyruvate. L-Serine <=> Pyruvate + Ammonia (R00220, EC 4.3.1.17, 4.3.1.19). Catalysed by L-serine dehydratase: STRTU_002085; threonine dehydratase: ilvA.
2-Oxoglutarate <=> L-Glutamate. L-Alanine + 2-Oxoglutarate <=> Pyruvate + L-Glutamate (R00258, EC 2.6.1.2). Catalysed by alanine-synthesizing transaminase: STRTU_000911, STRTU_002494.
(S)-1-Pyrroline-5-carboxylate => L-Proline. L-Proline + NAD+ <=> (S)-1-Pyrroline-5-carboxylate + NADH + H+ (R01248, EC 1.5.1.2). Catalysed by pyrroline-5-carboxylate reductase: STRTU_000817, proC.
O-Phospho-L-serine => L-Cysteine. O-Phospho-L-serine + Hydrogen sulfide <=> L-Cysteine + Orthophosphate (R07274, EC 2.5.1.47). Catalysed by cysteine synthase: STRTU_006130.
L-Phenylalanine => L-Tyrosine. Tetrahydrobiopterin + L-Phenylalanine + Oxygen <=> Dihydrobiopterin + L-Tyrosine + H2O (R01795, EC 1.14.16.1). Catalysed by phenylalanine-4-hydroxylase: STRTU_000628.
L-Histidinol => L-Histidine. L-Histidinol + 2 NAD+ + H2O <=> L-Histidine + 2 NADH + 2 H+ (R01158, EC 1.1.1.23). Catalysed by histidinol dehydrogenase: hisD.
L-Leucine <=> 4-Methyl-2-oxopentanoate. L-Leucine + 2-Oxoglutarate <=> 4-Methyl-2-oxopentanoate + L-Glutamate (R01090, EC 2.6.1.42). Catalysed by branched-chain amino acid aminotransferase: STRTU_000696, STRTU_002016, STRTU_005892.

## Modules complete in this genome
Valine/isoleucine biosynthesis, pyruvate => valine / 2-oxobutanoate => isoleucine (M00019)
Serine biosynthesis, glycerate-3P => serine (M00020)
Histidine biosynthesis, PRPP => histidine (M00026)
Ornithine biosynthesis, glutamate => ornithine (M00028)
Ectoine biosynthesis, aspartate => ectoine (M00033)
Cysteine biosynthesis, homocysteine + serine => cysteine (M00338)
Citrate cycle, first carbon oxidation, oxaloacetate => 2-oxoglutarate (M00010)
Glycolysis, core module involving three-carbon compounds (M00002)
PRPP biosynthesis, ribose-5P => PRPP (M00005)
Pentose phosphate pathway, non-oxidative phase, fructose-6P => ribose-5P (M00007)
Proline biosynthesis, glutamate => proline (M00015)
Lysine biosynthesis, succinyl-DAP pathway, aspartate => lysine (M00016)
Threonine biosynthesis, aspartate => homoserine => threonine (M00018)
Isoleucine biosynthesis, threonine => 2-oxobutanoate => isoleucine (M00570)
Leucine biosynthesis, 2-oxoisovalerate => 2-oxoisocaproate (M00432)
Arginine biosynthesis, ornithine => arginine (M00844)
